# Metabolic pathways - Flavivirga abyssicola (part 7 of 7)
KEGG pathway fay01100
Organism: Flavivirga abyssicola (Prokaryotes > Bacteria > Bacteroidota > Flavivirga)
Projected from a reference pathway through KEGG orthologs, so not all of it need apply to this organism.

[Further reactions]
* Naringenin <=> Naringenin 7-O-beta-D-glucoside. Naringenin 7-O-beta-D-glucoside + H2O <=> Naringenin + beta-D-Glucose (R13081, EC 3.2.1.21). Catalysed by beta-glucosidase: Q4Q34_01865, Q4Q34_03855, bglX, Q4Q34_10490, Q4Q34_10570, Q4Q34_18235, Q4Q34_18240.
* (S)-4-Hydroxymandelonitrile <=> Dhurrin. Dhurrin + H2O <=> (S)-4-Hydroxymandelonitrile + beta-D-Glucose (R10035, EC 3.2.1.21). Catalysed by beta-glucosidase: Q4Q34_01865, Q4Q34_03855, bglX, Q4Q34_10490, Q4Q34_10570, Q4Q34_18235, Q4Q34_18240.
* N-Acylsphingosine <=> Glucosylceramide. Glucosylceramide + H2O <=> D-Glucose + N-Acylsphingosine (R01498, EC 3.2.1.45). Catalysed by glucosylceramidase: Q4Q34_07315.
* D-Galactaro-1,4-lactone <=> 5-Dehydro-4-deoxy-D-glucarate (R10847, EC 5.5.1.27). Catalysed by D-galactarolactone cycloisomerase: Q4Q34_01605, Q4Q34_01655.
* Molybdoenzyme molybdenum cofactor <=> Guanylyl molybdenum cofactor. Molybdoenzyme molybdenum cofactor + GTP <=> Guanylyl molybdenum cofactor + Diphosphate (R11581, EC 2.7.7.77). Catalysed by molybdenum cofactor guanylyltransferase: Q4Q34_18645.
* Molybdoenzyme molybdenum cofactor <=> Cytidylyl molybdenum cofactor. Molybdoenzyme molybdenum cofactor + CTP <=> Cytidylyl molybdenum cofactor + Diphosphate (R11582, EC 2.7.7.76). Catalysed by molybdenum cofactor cytidylyltransferase: Q4Q34_18865.
* 5-Oxoproline <=> L-Glutamate. ATP + 5-Oxoproline + 2 H2O <=> ADP + Orthophosphate + L-Glutamate (R00251, EC 3.5.2.9). Catalysed by 5-oxoprolinase (ATP-hydrolysing) subunit A: pxpA (Q4Q34_18455).
* Propanoate <=> Propanoyl-CoA. ATP + Propanoate + CoA <=> AMP + Diphosphate + Propanoyl-CoA (R00925, EC 6.2.1.1). Catalysed by acetyl-CoA synthetase: acs.
* Propanoate <=> Propanoyl phosphate. ATP + Propanoate <=> ADP + Propanoyl phosphate (R01353, EC 2.7.2.1). Catalysed by acetate kinase: Q4Q34_10225.
* D-Tagatose 6-phosphate <=> D-Tagatose 1,6-bisphosphate. D-Tagatose 6-phosphate + ATP <=> D-Tagatose 1,6-bisphosphate + ADP (R03236, EC 2.7.1.11). Catalysed by 6-phosphofructokinase 1: pfkA.
* D-Tagatose 6-phosphate <=> D-Tagatose 1,6-bisphosphate. CTP + D-Tagatose 6-phosphate <=> CDP + D-Tagatose 1,6-bisphosphate (R03237, EC 2.7.1.11). Catalysed by 6-phosphofructokinase 1: pfkA.
* D-Tagatose 6-phosphate <=> D-Tagatose 1,6-bisphosphate. UTP + D-Tagatose 6-phosphate <=> UDP + D-Tagatose 1,6-bisphosphate (R03238, EC 2.7.1.11). Catalysed by 6-phosphofructokinase 1: pfkA.
* D-Tagatose 6-phosphate <=> D-Tagatose 1,6-bisphosphate. ITP + D-Tagatose 6-phosphate <=> IDP + D-Tagatose 1,6-bisphosphate (R03239, EC 2.7.1.11). Catalysed by 6-phosphofructokinase 1: pfkA.
* 4-Aminobutyraldehyde <=> 4-Aminobutanoate. 4-Aminobutyraldehyde + NADP+ + H2O <=> 4-Aminobutanoate + NADPH + H+ (R01986, EC 1.2.1.3). Catalysed by aldehyde dehydrogenase (NAD+): Q4Q34_15880.
* 4-Aminobutyraldehyde <=> 4-Aminobutanoate. 4-Aminobutyraldehyde + NAD+ + H2O <=> 4-Aminobutanoate + NADH + H+ (R02549, EC 1.2.1.3). Catalysed by aldehyde dehydrogenase (NAD+): Q4Q34_15880.
* Putrescine <=> N-Acetylputrescine. Acetyl-CoA + Putrescine <=> CoA + N-Acetylputrescine (R01154, EC 2.3.1.57). Catalysed by diamine N-acetyltransferase: Q4Q34_00035.
* L-Glutamate 5-semialdehyde <=> L-Glutamate. L-Glutamate 5-semialdehyde + NAD+ + H2O <=> L-Glutamate + NADH + H+ (R00245, EC 1.2.1.88). Catalysed by 1-pyrroline-5-carboxylate dehydrogenase: pruA.
* 3'-Phosphoadenylyl sulfate <=> Adenylyl sulfate. 3'-Phosphoadenylyl sulfate + H2O <=> Adenylyl sulfate + Orthophosphate (R00508, EC 3.1.3.7). Catalysed by bifunctional oligoribonuclease and PAP phosphatase NrnA: Q4Q34_02380.
* 2-Dehydro-3-deoxy-L-galactonate <=> (4S)-4,6-Dihydroxy-2,5-dioxohexanoate. 2-Dehydro-3-deoxy-L-galactonate + NAD+ <=> (4S)-4,6-Dihydroxy-2,5-dioxohexanoate + NADH + H+ (R11035, EC 1.1.1.389). Catalysed by 2-dehydro-3-deoxy-L-galactonate 5-dehydrogenase: Q4Q34_12145.
* UDP-L-arabinose <=> UDP-L-arabinofuranose (R09009, EC 5.4.99.9). Catalysed by UDP-galactopyranose mutase: glf.
* Lactose <=> alpha-D-Glucose + D-Galactose. Lactose + H2O <=> alpha-D-Glucose + D-Galactose (R01678, EC 3.2.1.23). Catalysed by beta-galactosidase: Q4Q34_00230, Q4Q34_00265, Q4Q34_01650, galB (Q4Q34_01735), galB (Q4Q34_01875), Q4Q34_03850, Q4Q34_12080, Q4Q34_12240, Q4Q34_12260.
* sn-Glycerol 3-phosphate <=> Glycerone phosphate. sn-Glycerol 3-phosphate + NAD+ <=> Glycerone phosphate + NADH + H+ (R00842, EC 1.1.1.94). Catalysed by glycerol-3-phosphate dehydrogenase (NAD(P)+): Q4Q34_08500.
* sn-Glycerol 3-phosphate <=> Glycerone phosphate. sn-Glycerol 3-phosphate + NADP+ <=> Glycerone phosphate + NADPH + H+ (R00844, EC 1.1.1.94). Catalysed by glycerol-3-phosphate dehydrogenase (NAD(P)+): Q4Q34_08500.
* sn-Glycerol 3-phosphate <=> Glycerol. ATP + Glycerol <=> ADP + sn-Glycerol 3-phosphate (R00847, EC 2.7.1.30). Catalysed by glycerol kinase: glpK (Q4Q34_08130).
* sn-Glycerol 3-phosphate <=> Glycerone phosphate. sn-Glycerol 3-phosphate + FAD <=> Glycerone phosphate + FADH2 (R00848, EC 1.1.5.3). Catalysed by glycerol-3-phosphate dehydrogenase: Q4Q34_08125.
* 1,2-Diacyl-sn-glycerol <=> Phosphatidate. ATP + 1,2-Diacyl-sn-glycerol <=> ADP + Phosphatidate (R02240, EC 2.7.1.107). Catalysed by diacylglycerol kinase (ATP): Q4Q34_15800.
* N-Acetyl-D-glucosamine 6-phosphate <=> N-Acetylmuramic acid 6-phosphate. (R)-Lactate + N-Acetyl-D-glucosamine 6-phosphate <=> N-Acetylmuramic acid 6-phosphate + H2O (R08555, EC 4.2.1.126). Catalysed by N-acetylmuramic acid 6-phosphate etherase: murQ (Q4Q34_00090).
* 5-Dehydro-4-deoxy-D-glucuronate <=> (4S)-4,6-Dihydroxy-2,5-dioxohexanoate (R04383, EC 5.3.1.17). Catalysed by 4-deoxy-L-threo-5-hexosulose-uronate ketol-isomerase: kduI (Q4Q34_15620).
* D-Glucose 6-phosphate <=> D-Fructose 6-phosphate (R00771, EC 5.3.1.9). Catalysed by glucose-6-phosphate isomerase: pgi.
* Lactosylceramide <=> Glucosylceramide. Lactosylceramide + H2O <=> Glucosylceramide + D-Galactose (R03355, EC 3.2.1.23). Catalysed by beta-galactosidase: Q4Q34_00230, Q4Q34_00265, Q4Q34_01650, galB, Q4Q34_03850, Q4Q34_12080, Q4Q34_12240, Q4Q34_12260.
* Glutathione <=> Cys-Gly. Glutathione + H2O <=> Cys-Gly + L-Glutamate (R00494, EC 3.4.19.13). Catalysed by gamma-glutamyltranspeptidase / glutathione hydrolase: ggt (Q4Q34_16390).
* Cys-Gly <=> Glycine + L-Cysteine. Cys-Gly + H2O <=> L-Cysteine + Glycine (R00899, EC 3.4.11.2, 3.4.13.-). Catalysed by aminopeptidase N: Q4Q34_04995, Q4Q34_18005; dipeptidase D: Q4Q34_13560.
* Glutathione <=> (5-L-Glutamyl)-L-amino acid. Glutathione + L-Amino acid <=> Cys-Gly + (5-L-Glutamyl)-L-amino acid (R01262, EC 2.3.2.2). Catalysed by gamma-glutamyltranspeptidase / glutathione hydrolase: ggt.
* R-S-Glutathione <=> R-S-Cysteinylglycine. R-S-Glutathione + H2O <=> R-S-Cysteinylglycine + L-Glutamate (R03916, EC 2.3.2.2). Catalysed by gamma-glutamyltranspeptidase / glutathione hydrolase: ggt.
* R-S-Cysteinylglycine <=> S-Substituted L-cysteine. R-S-Cysteinylglycine + H2O <=> S-Substituted L-cysteine + Glycine (R04951, EC 3.4.11.2, 3.4.13.-). Catalysed by aminopeptidase N: Q4Q34_04995, Q4Q34_18005; dipeptidase D: Q4Q34_13560.
* L-Fucono-1,5-lactone <=> L-Fuconate. L-Fucono-1,5-lactone + H2O <=> L-Fuconate (R10689, EC 3.1.1.120). Catalysed by L-fucono-1,5-lactonase: Q4Q34_12050.
* Nitroalkane <=> Nitrite. Ethylnitronate + Oxygen + Reduced FMN <=> Acetaldehyde + Nitrite + FMN + H2O (R00025, EC 1.13.12.16). Catalysed by nitronate monooxygenase: Q4Q34_15930.
* (R)-Malate <=> Pyruvate. (R)-Malate + NAD+ <=> Pyruvate + CO2 + NADH + H+ (R00215, EC 1.1.1.83). Catalysed by tartrate dehydrogenase/decarboxylase / D-malate dehydrogenase: Q4Q34_12275.
* 4-Hydroxy-2-oxoglutarate <=> Glyoxylate. 4-Hydroxy-2-oxoglutarate <=> Pyruvate + Glyoxylate (R00470, EC 4.1.3.42). Catalysed by 2-dehydro-3-deoxyphosphogluconate aldolase / (4S)-4-hydroxy-2-oxoglutarate aldolase: Q4Q34_03670.
* L-Asparagine <=> L-Aspartate. L-Asparagine + H2O <=> L-Aspartate + Ammonia (R00485, EC 3.5.1.1). Catalysed by L-asparaginase: Q4Q34_09375; L-asparaginase / beta-aspartyl-peptidase: Q4Q34_08325.
* Nitrile <=> Ammonia. Nitrile + 2 H2O <=> Carboxylate + Ammonia (R00540, EC 3.5.5.1). Catalysed by nitrilase: Q4Q34_10710.
* ITP <=> IMP. ITP + H2O <=> IMP + Diphosphate (R00720, EC 3.6.1.66). Catalysed by XTP/dITP diphosphohydrolase: Q4Q34_00500.
* ITP <=> IDP. ATP + IDP <=> ADP + ITP (R00722, EC 2.7.4.6). Catalysed by nucleoside-diphosphate kinase: Q4Q34_02375.
* Dolichyl phosphate D-mannose <=> GDP-mannose + Dolichyl phosphate. GDP-mannose + Dolichyl phosphate <=> GDP + Dolichyl phosphate D-mannose (R01009, EC 2.4.1.83). Catalysed by dolichol-phosphate mannosyltransferase: Q4Q34_05210.
* O-Acetyl-L-homoserine <=> L-Homocysteine. O-Acetyl-L-homoserine + Hydrogen sulfide <=> L-Homocysteine + Acetate (R01287, EC 2.5.1.49). Catalysed by O-acetylhomoserine (thiol)-lyase: Q4Q34_10105.
* 2-Oxosuccinamate <=> Oxaloacetate. 2-Oxosuccinamate + H2O <=> Oxaloacetate + Ammonia (R00348, EC 3.5.1.3). Catalysed by omega-amidase: Q4Q34_05270.
* Acyl-[acyl-carrier protein] <=> trans-2,3-Dehydroacyl-[acyl-carrier protein]. Acyl-[acyl-carrier protein] + NADP+ <=> trans-2,3-Dehydroacyl-[acyl-carrier protein] + NADPH + H+ (R01404, EC 1.3.1.10). Catalysed by enoyl-[acyl-carrier protein] reductase I: Q4Q34_19495.
* D-Xylose <=> D-Xylulose (R01432, EC 5.3.1.5). Catalysed by xylose isomerase: xylA.
* Cob(I)alamin <=> Cobamide coenzyme. ATP + Cob(I)alamin <=> Triphosphate + Cobamide coenzyme (R01492, EC 2.5.1.17). Catalysed by cob(I)alamin adenosyltransferase: Q4Q34_01220.
* Deoxycytidine <=> dCMP. dCMP + H2O <=> Deoxycytidine + Orthophosphate (R01664, EC 3.1.3.5). Catalysed by 5'-nucleotidase: Q4Q34_19540; 5'/3'-nucleotidase: surE.
* Deoxycytidine <=> dCMP. ATP + Deoxycytidine <=> ADP + dCMP (R01666, EC 2.7.1.74). Catalysed by deoxyadenosine/deoxycytidine kinase: Q4Q34_04965.
* Pyridoxal <=> Pyridoxamine. Pyridoxamine + H2O + Oxygen <=> Pyridoxal + Ammonia + Hydrogen peroxide (R01710, EC 1.4.3.5). Catalysed by pyridoxamine 5'-phosphate oxidase: pdxH.
* Pyridoxal <=> Pyridoxine. Pyridoxine + Oxygen <=> Pyridoxal + Hydrogen peroxide (R01711, EC 1.4.3.5). Catalysed by pyridoxamine 5'-phosphate oxidase: pdxH.
* (R)-S-Lactoylglutathione <=> (R)-Lactate. (R)-S-Lactoylglutathione + H2O <=> Glutathione + (R)-Lactate (R01736, EC 3.1.2.6). Catalysed by hydroxyacylglutathione hydrolase: Q4Q34_13715.
* O-Acetyl-L-homoserine <=> L-Homocysteine. O-Acetyl-L-homoserine + Thiosulfate + Thioredoxin + H+ <=> L-Homocysteine + Sulfite + Thioredoxin disulfide + Acetate (R02026). Catalysed by O-acetylhomoserine (thiol)-lyase: Q4Q34_10105.
* Imidazole-4-acetaldehyde <=> Imidazole-4-acetate. Imidazole-4-acetaldehyde + NAD+ + H2O <=> Imidazole-4-acetate + NADH + H+ (R04065, EC 1.2.1.3). Catalysed by aldehyde dehydrogenase (NAD+): Q4Q34_15880.
* Mannitol <=> D-Mannitol 1-phosphate. D-Mannitol 1-phosphate + H2O <=> Mannitol + Orthophosphate (R02167, EC 3.1.3.22). Catalysed by mannitol-1-/sugar-/sorbitol-6-/2-deoxyglucose-6-phosphatase: hxpB (Q4Q34_02120).
* (S)-Lactaldehyde <=> (S)-Lactate. (S)-Lactaldehyde + NAD+ + H2O <=> (S)-Lactate + NADH + H+ (R01446, EC 1.2.1.22). Catalysed by lactaldehyde dehydrogenase / glycolaldehyde dehydrogenase: aldA.
* Nicotinamide-beta-riboside <=> Nicotinamide. Nicotinamide-beta-riboside + Orthophosphate <=> Nicotinamide + alpha-D-Ribose 1-phosphate (R02294, EC 2.4.2.1). Catalysed by purine-nucleoside phosphorylase: Q4Q34_10990; purine-nucleoside phosphorylase: deoD.
* Nicotinamide-beta-riboside <=> Nicotinamide D-ribonucleotide. Nicotinamide D-ribonucleotide + H2O <=> Nicotinamide-beta-riboside + Orthophosphate (R02323, EC 3.1.3.5). Catalysed by 5'-nucleotidase: Q4Q34_19540; 5'/3'-nucleotidase: surE.
* Nicotinamide D-ribonucleotide <=> NAD+. ATP + Nicotinamide D-ribonucleotide <=> Diphosphate + NAD+ (R00137, EC 2.7.7.18). Catalysed by nicotinate-nucleotide adenylyltransferase: nadD.
* Deoxycytidine <=> Deoxyuridine. Deoxycytidine + H2O <=> Deoxyuridine + Ammonia (R02485, EC 3.5.4.5). Catalysed by cytidine deaminase: cdd.
* Deoxyuridine <=> dUMP. ATP + Deoxyuridine <=> ADP + dUMP (R02099, EC 2.7.1.21). Catalysed by thymidine kinase: Q4Q34_04855.
* Deoxyuridine <=> dUMP. dUMP + H2O <=> Deoxyuridine + Orthophosphate (R02102, EC 3.1.3.5). Catalysed by 5'-nucleotidase: Q4Q34_19540; 5'/3'-nucleotidase: surE.
* Deoxyuridine <=> Uracil. Deoxyuridine + Orthophosphate <=> Uracil + 2-Deoxy-D-ribose 1-phosphate (R02484, EC 2.4.2.3, 2.4.2.1). Catalysed by uridine phosphorylase: Q4Q34_16760; purine-nucleoside phosphorylase: Q4Q34_10990; purine-nucleoside phosphorylase: deoD.
* beta-D-Fructose 6-phosphate <=> alpha-D-Glucose 6-phosphate. alpha-D-Glucose 6-phosphate <=> beta-D-Fructose 6-phosphate (R02740, EC 5.3.1.9). Catalysed by glucose-6-phosphate isomerase: pgi.
* 2-Deoxy-D-ribose 5-phosphate <=> D-Glyceraldehyde 3-phosphate. 2-Deoxy-D-ribose 5-phosphate <=> D-Glyceraldehyde 3-phosphate + Acetaldehyde (R01066, EC 4.1.2.4). Catalysed by deoxyribose-phosphate aldolase: deoC (Q4Q34_18430), deoC (Q4Q34_18435).
* 3-Oxoacyl-[acyl-carrier protein] <=> (3R)-3-Hydroxyacyl-[acyl-carrier protein]. (3R)-3-Hydroxyacyl-[acyl-carrier protein] + NADP+ <=> 3-Oxoacyl-[acyl-carrier protein] + NADPH + H+ (R02767, EC 1.1.1.100). Catalysed by 3-oxoacyl-[acyl-carrier protein] reductase: Q4Q34_02575, fabG.
* (3R)-3-Hydroxyacyl-[acyl-carrier protein] <=> trans-2,3-Dehydroacyl-[acyl-carrier protein]. (3R)-3-Hydroxyacyl-[acyl-carrier protein] <=> trans-2,3-Dehydroacyl-[acyl-carrier protein] + H2O (R10208, EC 4.2.1.59). Catalysed by 3-hydroxyacyl-[acyl-carrier-protein] dehydratase: Q4Q34_07960; UDP-3-O-[3-hydroxymyristoyl] N-acetylglucosamine deacetylase / 3-hydroxyacyl-[acyl-carrier-protein] dehydratase: Q4Q34_17195.
* UDP-N-acetylmuramoyl-L-alanine <=> UDP-N-acetylmuramoyl-L-alanyl-D-glutamate. ATP + UDP-N-acetylmuramoyl-L-alanine + D-Glutamate <=> ADP + Orthophosphate + UDP-N-acetylmuramoyl-L-alanyl-D-glutamate (R02783, EC 6.3.2.9). Catalysed by UDP-N-acetylmuramoylalanine--D-glutamate ligase: murD (Q4Q34_03030).
* UDP-N-acetylmuramoyl-L-alanyl-gamma-D-glutamyl-L-lysine <=> UDPMurNAc(oyl-L-Ala-D-gamma-Glu-L-Lys-D-Ala-D-Ala). ATP + UDP-N-acetylmuramoyl-L-alanyl-gamma-D-glutamyl-L-lysine + D-Alanyl-D-alanine <=> ADP + Orthophosphate + UDPMurNAc(oyl-L-Ala-D-gamma-Glu-L-Lys-D-Ala-D-Ala) (R04573, EC 6.3.2.10). Catalysed by UDP-N-acetylmuramoyl-tripeptide--D-alanyl-D-alanine ligase: murF.
* UDPMurNAc(oyl-L-Ala-D-gamma-Glu-L-Lys-D-Ala-D-Ala) <=> MurAc(oyl-L-Ala-D-gamma-Glu-L-Lys-D-Ala-D-Ala)-diphospho-undecaprenol. UDPMurNAc(oyl-L-Ala-D-gamma-Glu-L-Lys-D-Ala-D-Ala) + di-trans,poly-cis-Undecaprenyl phosphate <=> UMP + MurAc(oyl-L-Ala-D-gamma-Glu-L-Lys-D-Ala-D-Ala)-diphospho-undecaprenol (R05629, EC 2.7.8.13). Catalysed by phospho-N-acetylmuramoyl-pentapeptide-transferase: mraY.
* MurAc(oyl-L-Ala-D-gamma-Glu-L-Lys-D-Ala-D-Ala)-diphospho-undecaprenol <=> Undecaprenyl-diphospho-N-acetylmuramoyl-(N-acetylglucosamine)-L-alanyl-gamma-D-glutamyl-L-lysyl-D-alanyl-D-alanine. MurAc(oyl-L-Ala-D-gamma-Glu-L-Lys-D-Ala-D-Ala)-diphospho-undecaprenol + UDP-N-acetyl-alpha-D-glucosamine <=> Undecaprenyl-diphospho-N-acetylmuramoyl-(N-acetylglucosamine)-L-alanyl-gamma-D-glutamyl-L-lysyl-D-alanyl-D-alanine + UDP (R05662, EC 2.4.1.227). Catalysed by UDP-N-acetylglucosamine--N-acetylmuramyl-(pentapeptide) pyrophosphoryl-undecaprenol N-acetylglucosamine transferase: murG.
* XTP <=> Xanthosine 5'-phosphate. XTP + H2O <=> Xanthosine 5'-phosphate + Diphosphate (R02720, EC 3.6.1.66). Catalysed by XTP/dITP diphosphohydrolase: Q4Q34_00500.
* Pantetheine <=> Pantetheine 4'-phosphate. ATP + Pantetheine <=> ADP + Pantetheine 4'-phosphate (R02971, EC 2.7.1.33). Catalysed by type III pantothenate kinase: Q4Q34_03175.
* UDP-N-acetylmuramoyl-L-alanine <=> UDP-N-acetylmuramate. ATP + UDP-N-acetylmuramate + L-Alanine <=> ADP + Orthophosphate + UDP-N-acetylmuramoyl-L-alanine (R03193, EC 6.3.2.8). Catalysed by UDP-N-acetylmuramate--alanine ligase: murC (Q4Q34_03015).
* 4-Trimethylammoniobutanal <=> 4-Trimethylammoniobutanoate. 4-Trimethylammoniobutanal + NAD+ + H2O <=> 4-Trimethylammoniobutanoate + NADH + H+ (R03283, EC 1.2.1.3). Catalysed by aldehyde dehydrogenase (NAD+): Q4Q34_15880.
* 3'-AMP <=> Adenosine. 3'-AMP + H2O <=> Adenosine + Orthophosphate (R01562, EC 3.1.3.6). Catalysed by 5'/3'-nucleotidase: surE.
* 3'-UMP <=> Uridine. 3'-UMP + H2O <=> Uridine + Orthophosphate (R01877, EC 3.1.3.6). Catalysed by 5'/3'-nucleotidase: surE.
* Carbamate <=> Carbamoyl phosphate. ATP + Carbamate <=> ADP + Carbamoyl phosphate (R01395, EC 6.3.5.5). Catalysed by carbamoyl-phosphate synthase large subunit: carB, Q4Q34_17710; carbamoyl-phosphate synthase small subunit: carA.
* D-Allose 6-phosphate <=> D-Allulose 6-phosphate (R09030, EC 5.3.1.6). Catalysed by ribose 5-phosphate isomerase B: rpiB.
* L-Selenocysteine <=> L-Alanine + Hydrogen selenide. L-Selenocysteine + Reduced acceptor <=> Hydrogen selenide + L-Alanine + Acceptor (R03599, EC 4.4.1.16). Catalysed by cysteine desulfurase / selenocysteine lyase: Q4Q34_05750.
* Glutaminyl-tRNA <=> L-Glutamine. ATP + L-Glutamine + tRNA(Gln) <=> AMP + Diphosphate + Glutaminyl-tRNA (R03652, EC 6.1.1.18). Catalysed by glutaminyl-tRNA synthetase: Q4Q34_07350.
* Glutaminyl-tRNA <=> L-Glutamyl-tRNA(Gln). Glutaminyl-tRNA + L-Glutamate + Orthophosphate + ADP <=> L-Glutamyl-tRNA(Gln) + L-Glutamine + ATP + H2O (R03905, EC 6.3.5.7). Catalysed by aspartyl-tRNA(Asn)/glutamyl-tRNA(Gln) amidotransferase subunit A: Q4Q34_11745.
* 3'-CMP <=> Cytidine. 3'-CMP + H2O <=> Cytidine + Orthophosphate (R02370, EC 3.1.3.6). Catalysed by 5'/3'-nucleotidase: surE.
* 3-(3-Hydroxyphenyl)propanoic acid <=> 3-(2,3-Dihydroxyphenyl)propanoate. 3-(3-Hydroxyphenyl)propanoic acid + Oxygen + NADH + H+ <=> 3-(2,3-Dihydroxyphenyl)propanoate + H2O + NAD+ (R06786, EC 1.14.13.127). Catalysed by 3-(3-hydroxy-phenyl)propionate hydroxylase: Q4Q34_10725.
* 5-Hydroxyindoleacetaldehyde <=> 5-Hydroxyindoleacetate. 5-Hydroxyindoleacetaldehyde + NAD+ + H2O <=> 5-Hydroxyindoleacetate + H+ + NADH (R04903, EC 1.2.1.3). Catalysed by aldehyde dehydrogenase (NAD+): Q4Q34_15880.
* L-Selenocystathionine <=> Selenohomocysteine. L-Selenocystathionine + H2O <=> Selenohomocysteine + Ammonia + Pyruvate (R04941, EC 4.4.1.13). Catalysed by cysteine-S-conjugate beta-lyase: Q4Q34_06170.
* Selenohomocysteine <=> L-Selenomethionine. Selenohomocysteine + 5-Methyltetrahydropteroyltri-L-glutamate <=> L-Selenomethionine + Tetrahydropteroyltri-L-glutamate (R09365, EC 2.1.1.13, 2.1.1.14). Catalysed by 5-methyltetrahydrofolate--homocysteine methyltransferase: Q4Q34_10195, metH; 5-methyltetrahydropteroyltriglutamate--homocysteine methyltransferase: metE.
* L-Selenomethionine <=> Methaneselenol. L-Selenomethionine + H2O <=> Methaneselenol + Ammonia + 2-Oxobutanoate (R04770, EC 4.4.1.11). Catalysed by methionine-gamma-lyase: Q4Q34_15850.
* L-Selenomethionine <=> Selenomethionyl-tRNA(Met). ATP + L-Selenomethionine + tRNA(Met) <=> AMP + Diphosphate + Selenomethionyl-tRNA(Met) (R04773, EC 6.1.1.10). Catalysed by methionyl-tRNA synthetase: metG (Q4Q34_06460).
* D-Urobilinogen <=> Bilirubin beta-diglucuronide. Bilirubin beta-diglucuronide + 2 H2O + 3 Reduced acceptor <=> D-Urobilinogen + 2 D-Glucuronate + 3 Acceptor (R04979, EC 3.2.1.31). Catalysed by beta-glucuronidase: Q4Q34_01840.
* Guanosine 3'-phosphate <=> Guanosine. Guanosine 3'-phosphate + H2O <=> Guanosine + Orthophosphate (R02148, EC 3.1.3.6). Catalysed by 5'/3'-nucleotidase: surE.
* trans-3-Chloroacrylic acid <=> trans-3-Chloroallyl aldehyde. trans-3-Chloroallyl aldehyde + H2O <=> trans-3-Chloroacrylic acid + 2 H+ (R05237, EC 1.2.1.3). Catalysed by aldehyde dehydrogenase (NAD+): Q4Q34_15880.
* cis-3-Chloroacrylic acid <=> cis-3-Chloroallyl aldehyde. cis-3-Chloroallyl aldehyde + H2O <=> cis-3-Chloroacrylic acid + 2 H+ (R05238, EC 1.2.1.3). Catalysed by aldehyde dehydrogenase (NAD+): Q4Q34_15880.
* Chloroacetic acid <=> Chloroacetaldehyde. Chloroacetaldehyde + NAD+ + H2O <=> Chloroacetic acid + NADH + H+ (R05286, EC 1.2.1.3). Catalysed by aldehyde dehydrogenase (NAD+): Q4Q34_15880.
* L-Allothreonine <=> Glycine. L-Allothreonine <=> Glycine + Acetaldehyde (R06171, EC 4.1.2.48). Catalysed by threonine aldolase: Q4Q34_17675.
* (R,R)-Tartaric acid <=> 2-Hydroxy-3-oxosuccinate. (R,R)-Tartaric acid + NAD+ <=> 2-Hydroxy-3-oxosuccinate + NADH + H+ (R06180, EC 1.1.1.93). Catalysed by tartrate dehydrogenase/decarboxylase / D-malate dehydrogenase: Q4Q34_12275.
* Linamarin <=> Acetone cyanohydrin. Linamarin + H2O <=> Acetone cyanohydrin + beta-D-Glucose (R10040, EC 3.2.1.21). Catalysed by beta-glucosidase: Q4Q34_01865, Q4Q34_03855, bglX, Q4Q34_10490, Q4Q34_10570, Q4Q34_18235, Q4Q34_18240.
* L-Allothreonine <=> L-2-Amino-3-oxobutanoic acid. L-Allothreonine + NADP+ <=> L-2-Amino-3-oxobutanoic acid + NADPH + H+ (R10851, EC 1.1.1.381). Catalysed by 3-hydroxy acid dehydrogenase / malonic semialdehyde reductase: Q4Q34_08365.
* (S)-2-Aminobutanoate <=> 2-Oxobutanoate. (S)-2-Aminobutanoate + 2-Oxoglutarate <=> 2-Oxobutanoate + L-Glutamate (R10991, EC 2.6.1.42). Catalysed by branched-chain amino acid aminotransferase: Q4Q34_13945, Q4Q34_14345.
* gamma-L-Glutamyl-L-2-aminobutyrate <=> Ophthalmate. ATP + gamma-L-Glutamyl-L-2-aminobutyrate + Glycine <=> ADP + Orthophosphate + Ophthalmate (R10994, EC 6.3.2.3). Catalysed by glutathione synthase: gshB.
* H. pylori KDO2-lipid IVA <=> Stearoyl-KDO2-lipid IVA. Octadecanoyl-[acyl-carrier protein] + H. pylori KDO2-lipid IVA <=> Stearoyl-KDO2-lipid IVA + Acyl-carrier protein (R12193, EC 2.3.1.-). Catalysed by Kdo2-lipid IVA lauroyltransferase/acyltransferase: Q4Q34_16410.
* Daidzin <=> Daidzein. Daidzin + H2O <=> Daidzein + beta-D-Glucose (R13051, EC 3.2.1.21). Catalysed by beta-glucosidase: Q4Q34_01865, Q4Q34_03855, bglX, Q4Q34_10490, Q4Q34_10570, Q4Q34_18235, Q4Q34_18240.
* beta-L-Fucopyranose <=> L-Fucono-1,5-lactone. beta-L-Fucopyranose + NADP+ <=> L-Fucono-1,5-lactone + NADPH + H+ (R13105, EC 1.1.1.435). Catalysed by L-fucose dehydrogenase: Q4Q34_12045.
* Acyl-[acyl-carrier protein] + Malonyl-[acyl-carrier protein] <=> 3-Oxoacyl-[acyl-carrier protein] + CO2 + Acyl-carrier protein (R02768, EC 2.3.1.179, 2.3.1.41). Catalysed by 3-oxoacyl-[acyl-carrier-protein] synthase I: Q4Q34_07995, Q4Q34_08015, Q4Q34_08075; 3-oxoacyl-[acyl-carrier-protein] synthase II: fabF.

[Other genes on the map]
* Q4Q34_12955: cbb3-type cytochrome c oxidase N-terminal domain-containing protein [K00406]
* Q4Q34_12960: CcoQ/FixQ family Cbb3-type cytochrome c oxidase assembly chaperone [K00407]
* atpB (Q4Q34_06935): F0F1 ATP synthase subunit A [K02108]
* Q4Q34_06925: F0F1 ATP synthase subunit B [K02109]
* atpE (Q4Q34_06930): ATP synthase F0 subunit C [K02110]
* atpA (Q4Q34_06915): F0F1 ATP synthase subunit alpha [K02111; EC 7.1.2.2, 7.2.2.1]
* atpD (Q4Q34_06025): F0F1 ATP synthase subunit beta [K02112; EC 7.1.2.2, 7.2.2.1]
* atpH (Q4Q34_06920): ATP synthase F1 subunit delta [K02113]
* Q4Q34_06030: F0F1 ATP synthase subunit epsilon [K02114]
* atpG (Q4Q34_06910): ATP synthase F1 subunit gamma [K02115]
* Q4Q34_14170: V-type ATP synthase subunit A [K02117; EC 7.1.2.2, 7.2.2.1]
* Q4Q34_14175: V-type ATP synthase subunit B [K02118]
* Q4Q34_14190: V-type ATP synthase subunit D [K02120]
* Q4Q34_14180: hypothetical protein [K02121]
* Q4Q34_14195: hypothetical protein [K02123]
* Q4Q34_14200: hypothetical protein [K02124]
* Q4Q34_09630: cbb3-type cytochrome c oxidase subunit I [K02274; EC 7.1.1.9]
* Q4Q34_09625: cytochrome c oxidase subunit II [K02275; EC 7.1.1.9]
* Q4Q34_09715: cytochrome c oxidase subunit 3 [K02276; EC 7.1.1.9]
* Q4Q34_09720: cytochrome c oxidase subunit 3 [K02276; EC 7.1.1.9]
* Q4Q34_03045: penicillin-binding protein [K03587; EC 3.4.16.4]
* mtgA (Q4Q34_07880): monofunctional biosynthetic peptidoglycan transglycosylase [K03814; EC 2.4.99.28]
* Q4Q34_00780: NAD(P)/FAD-dependent oxidoreductase [K03885; EC 1.6.5.9]
* Q4Q34_15065: NAD(P)/FAD-dependent oxidoreductase [K03885; EC 1.6.5.9]
* Q4Q34_05815: transglycosylase domain-containing protein [K05366; EC 2.4.99.28, 3.4.16.4]
* Q4Q34_06695: transglycosylase domain-containing protein [K05366; EC 2.4.99.28, 3.4.16.4]
* Q4Q34_06700: transglycosylase domain-containing protein [K05366; EC 2.4.99.28, 3.4.16.4]
* pbpC (Q4Q34_08300): penicillin-binding protein 1C [K05367; EC 2.4.99.28]
* mrdA (Q4Q34_04275): penicillin-binding protein 2 [K05515; EC 3.4.16.4]
* ccoN (Q4Q34_12965): cytochrome-c oxidase, cbb3-type subunit I [K15862; EC 7.1.1.9]
* Q4Q34_12035: L-rhamnose mutarotase [K29028; EC 5.1.3.29]

[Modules complete in this genome]
* Lysine biosynthesis, DAP aminotransferase pathway, aspartate => lysine (M00527)
* Valine/isoleucine biosynthesis, pyruvate => valine / 2-oxobutanoate => isoleucine (M00019)
* Serine biosynthesis, glycerate-3P => serine (M00020)
* Tryptophan biosynthesis, chorismate => tryptophan (M00023)
* C10-C20 isoprenoid biosynthesis, bacteria (M00364)
* Histidine biosynthesis, PRPP => histidine (M00026)
* De novo purine biosynthesis, PRPP + glutamine => IMP (M00048)
* Adenine ribonucleotide biosynthesis, IMP => ADP,ATP (M00049)
* Guanine ribonucleotide biosynthesis, IMP => GDP,GTP (M00050)
* Pyrimidine ribonucleotide biosynthesis, UMP => UDP/UTP,CDP/CTP (M00052)
* Cytochrome c oxidase, cbb3-type (M00156)
* Deoxyribonucleotide biosynthesis, ADP/GDP/CDP/UDP => dATP/dGTP/dCTP/dUTP (M00053)
* beta-Oxidation, acyl-CoA synthesis (M00086)
* CMP-KDO biosynthesis, ribulose-5P => CMP-KDO (M00063)
* Histidine degradation, histidine => N-formiminoglutamate => glutamate (M00045)
* Citrate cycle, first carbon oxidation, oxaloacetate => 2-oxoglutarate (M00010)
* Citrate cycle, second carbon oxidation, 2-oxoglutarate => oxaloacetate (M00011)
* Glycolysis, core module involving three-carbon compounds (M00002)
* Gluconeogenesis, oxaloacetate => fructose-6P (M00003)
* PRPP biosynthesis, ribose-5P => PRPP (M00005)
* NAD biosynthesis, aspartate => quinolinate => NAD (M00115)
* Pentose phosphate pathway, non-oxidative phase, fructose-6P => ribose-5P (M00007)
* Citrate cycle (TCA cycle, Krebs cycle) (M00009)
* Proline biosynthesis, glutamate => proline (M00015)
* Threonine biosynthesis, aspartate => homoserine => threonine (M00018)
* Coenzyme A biosynthesis, pantothenate => CoA (M00120)
* Heme biosynthesis, plants and bacteria, glutamate => heme (M00121)
* Biotin biosynthesis, pimeloyl-ACP/CoA => biotin (M00123)
* Lycopene biosynthesis, geranylgeranyl-PP => lycopene (M00097)
* Isoleucine biosynthesis, pyruvate => 2-oxobutanoate (M00535)
* Cytochrome c oxidase, prokaryotes (M00155)
* Glycine cleavage system (M00621)
* Galactose degradation, Leloir pathway, galactose => alpha-D-glucose-1P (M00632)
* UDP-Gal biosynthesis, Gal => UDP-Gal (M00554)
* Isoleucine biosynthesis, threonine => 2-oxobutanoate => isoleucine (M00570)
* Galacturonate degradation, bacteria, galacturonate => pyruvate + glyceraldehyde-3P (M00631)
* F-type ATPase, prokaryotes and chloroplasts (M00157)
* Phosphate acetyltransferase-acetate kinase pathway, acetyl-CoA => acetate (M00579)
* Leucine biosynthesis, 2-oxoisovalerate => 2-oxoisocaproate (M00432)
* Fatty acid biosynthesis, initiation (M00082)
* Fatty acid biosynthesis, elongation (M00083)
* CAM (Crassulacean acid metabolism), dark (M00168)
* Pyruvate oxidation, pyruvate => acetyl-CoA (M00307)
* Phosphatidylethanolamine (PE) biosynthesis, PA => PS => PE (M00093)
* CAM (Crassulacean acid metabolism), light (M00169)
* dTDP-L-Rha biosynthesis, Glc-1P => dTDP-L-Rha (M00793)
* Glycogen biosynthesis, glucose-1P => glycogen/starch (M00854)
* Lipoic acid biosynthesis, plants and bacteria, octanoyl-ACP => dihydrolipoyl-E2/H (M00881)
* Proline degradation, proline => glutamate (M00970)
* Proline metabolism (M00972)
* GDP-L-Fuc biosynthesis, GDP-Man => GDP-L-Fuc (M01016)
* UDP-GalNAcA biosynthesis, UDP-GlcNAc => UDP-GalNAcA (M01036)
* UDP-Galf biosynthesis, UDP-Glc => UDP-Galf (M01004)
* GDP-Man biosynthesis, Fru-6P => GDP-Man (M01000)

[Related pathways]
* Glycolysis / Gluconeogenesis; Citrate cycle (TCA cycle); Pentose phosphate pathway; Pentose and glucuronate interconversions; Fructose and mannose metabolism; Galactose metabolism; Ascorbate and aldarate metabolism; Fatty acid biosynthesis; Fatty acid degradation; Ubiquinone and other terpenoid-quinone biosynthesis; Oxidative phosphorylation; Arginine biosynthesis; Purine metabolism; Pyrimidine metabolism; Alanine, aspartate and glutamate metabolism; Glycine, serine and threonine metabolism; Monobactam biosynthesis; Cysteine and methionine metabolism; Valine, leucine and isoleucine degradation; Valine, leucine and isoleucine biosynthesis; Lysine biosynthesis; Lysine degradation; Arginine and proline metabolism; Carbapenem biosynthesis; Histidine metabolism; Tyrosine metabolism; Phenylalanine metabolism; Benzoate degradation; Tryptophan metabolism; Phenylalanine, tyrosine and tryptophan biosynthesis; Novobiocin biosynthesis; beta-Alanine metabolism; Taurine and hypotaurine metabolism; Selenocompound metabolism; Cyanoamino acid metabolism; D-Amino acid metabolism; Glutathione metabolism; Starch and sucrose metabolism; Other glycan degradation; Amino sugar and nucleotide sugar metabolism; Streptomycin biosynthesis; Polyketide sugar unit biosynthesis; Acarbose and validamycin biosynthesis; Lipopolysaccharide biosynthesis; O-Antigen nucleotide sugar biosynthesis; Exopolysaccharide biosynthesis; Peptidoglycan biosynthesis; Teichoic acid biosynthesis; Glycerolipid metabolism; Glycerophospholipid metabolism; alpha-Linolenic acid metabolism; Sphingolipid metabolism; Pyruvate metabolism; Xylene degradation; Chloroalkane and chloroalkene degradation; Glyoxylate and dicarboxylate metabolism; Propanoate metabolism; Styrene degradation; Butanoate metabolism; C5-Branched dibasic acid metabolism; One carbon pool by folate; Methane metabolism; Carbon fixation by Calvin cycle; Other carbon fixation pathways; Thiamine metabolism; Riboflavin metabolism; Vitamin B6 metabolism; Nicotinate and nicotinamide metabolism; Pantothenate and CoA biosynthesis; Biotin metabolism; Lipoic acid metabolism; Folate biosynthesis; Porphyrin metabolism; Terpenoid backbone biosynthesis; Carotenoid biosynthesis; Pinene, camphor and geraniol degradation; Nitrogen metabolism; Sulfur metabolism; Degradation of flavonoids; Biosynthesis of various plant secondary metabolites; Biosynthesis of unsaturated fatty acids; Biosynthesis of vancomycin group antibiotics
